One subsystem of 4F10 (sirno/niche_expansion_data), a genome-scale metabolic model of an organism or community that the file does not name: 3 reactions.
The model file names no subsystems; reactions are grouped by the subsystem or pathway that their identifiers have in BiGG, VMH, KEGG or MetaCyc, so a group may be only a fragment of its pathway.

reaction | equation | compartment | EC | gene rule | PMID
Beta-fructofuranosidase | H2O + Alpha,alpha'-Trehalose 6-phosphate => D-Fructose + D-Glucose 6-phosphate | cytosol | - | - | -
Maltose 6  phosphate glucosidase | H2O + Maltose 6'-phosphate => D-Glucose 6-phosphate + D-Glucose | cytosol | 3.2.1.122 | - | -
Alpha glucosidase | H2O + Maltose => 2 D-Glucose | cytosol | 3.2.1.20 | - | -

Subsystem: Starch and sucrose metabolism